(S)-propane-1,2-diol degradation in an organism or community that the file does not name
Subsystem of filtered-Reactions.tbl (DriesClose/Validation-PaRMMoSaHN), a genome-scale metabolic model of an organism or community that the file does not name. It holds 22 reactions and 12 genes.

reaction | equation | compartment | EC | gene rule | PMID
rxn00543_c0: Ethanol:NAD+ oxidoreductase | NAD + Ethanol <-> H+ + NADH + Acetaldehyde | cytosol | 1.1.1.1 | BPNJPA_00800 | -
rxn00670_c0: propanoyl-CoA:phosphate propanoyltransferase | Phosphate + Propionyl-CoA <-> CoA + Propionyl phosphate | cytosol | 2.3.1.222 | BPNJPA_08640 | -
rxn00763_c0: Glycerol:NAD+ oxidoreductase | NAD + Glycerol <-> H+ + NADH + D-Glyceraldehyde | cytosol | 1.1.1.1 | BPNJPA_00280 or BPNJPA_00800 or BPNJPA_09320 or BPNJPA_12300 | -
rxn01530_c0: Retinol:NAD+ oxidoreductase | NAD + Retinol <-> H+ + NADH + Retinal | cytosol | 1.1.1.1 | BPNJPA_00800 | -
rxn01709_c0: Propane-1,2-diol hydro-lyase | 1,2-Propanediol -> H2O + Propanal | cytosol | 4.2.1.28 | BPNJPA_04175 and BPNJPA_04180 | -
rxn01710_c0: Propane-1,3-diol:NAD+ 1-oxidoreductase | H+ + NADH + Propanal <-> NAD + Optal | cytosol | 1.1.1.1 | BPNJPA_00800 or BPNJPA_01710 or BPNJPA_01715 or BPNJPA_07535 or BPNJPA_14555 | -
rxn01902_c0: Phenylethylalcohol:NAD+ oxidoreductase | NAD + 2-phenylethanol <-> H+ + NADH + alpha-Tolualdehyde | cytosol | 1.1.1.1 | BPNJPA_00800 | -
rxn02812_c0: ATP:branched-chain-fatty-acid 1-phosphotransferase | H+ + ATP + Isobutyrate <-> ADP + 2-Methylpropionyl phosphate | cytosol | 2.7.2.7, 2.7.2.1, 2.7.2.15, 2.7.2.14 | BPNJPA_08635 | -
rxn02996_c0: 4-Hydroxyphenylethanol:NAD+ oxidoreductase | NAD + Tyrosol <-> H+ + NADH + 4-Hydroxyphenylacetaldehyde | cytosol | 1.1.1.1 | BPNJPA_00800 | -
rxn03282_c0: rxn03282 | NAD + 5beta-Cholestane-3alpha,7alpha,26-triol <-> H+ + NADH + 3alpha,7alpha-Dihydroxy-5beta-cholestan-26-al | cytosol | 1.1.1.1 | BPNJPA_00800 | -
rxn03333_c0: 3,4-Dihydroxyphenylethyleneglycol:NAD+ oxidoreductase | NAD + 3,4-Dihydroxyphenylethyleneglycol <-> H+ + NADH + 3,4-Dihydroxymandelaldehyde | cytosol | 1.1.1.1 | BPNJPA_00800 | -
rxn03955_c0: 3-Methylbutanol:NAD(P) oxidoreductase | NAD + Isoamyl alcohol <-> H+ + NADH + 3-Methylbutanal | cytosol | 1.1.1.1 | BPNJPA_00800 | -
rxn04726_c0: 1-hydroxymethylnaphthalene:NAD+ oxidoreductase | NAD + 1-Naphthalenemethanol <-> H+ + NADH + 1-Naphthaldehyde | cytosol | 1.1.1.1 | BPNJPA_00800 | -
rxn04736_c0: (2-naphthyl)methanol:NAD+ oxidoreductase | NAD + (2-Naphthyl)methanol <-> H+ + NADH + 2-Naphthaldehyde | cytosol | 1.1.1.1 | BPNJPA_00800 | -
rxn04908_c0: Trichloroethanol:NAD+ oxidoreductase | H+ + NADH + Chloral hydrate -> H2O + NAD + Trichloroethanol | cytosol | 1.1.1.1 | BPNJPA_00800 | -
rxn11809_c0: alcophosphamide:NAD+ oxidoreductase | H+ + NADH + Aldophosphamide <-> NAD + Alcophosphamide | cytosol | 1.1.1.1 | BPNJPA_00800 | -
rxn11834_c0: 2-phenyl-1,3-propanediol monocarbamate:NAD+ oxidoreductase | NAD + 2-Phenyl-1,3-propanediol monocarbamate <-> H+ + NADH + 3-Carbamoyl-2-phenylpropionaldehyde | cytosol | 1.1.1.1 | BPNJPA_00800 | -
rxn11838_c0: 4-hydroxy-5-phenyltetrahydro-1,3-oxazin-2-one:NAD+ oxidoreductase | NAD + 4-Hydroxy-5-phenyltetrahydro-1,3-oxazin-2-one <-> H+ + NADH + 5-Phenyl-1,3-oxazinane-2,4-dione | cytosol | 1.1.1.1 | BPNJPA_00800 | -
rxn14054_c0: trans-3-Chloro-2-propene-1-ol:NAD+ oxidoreductase | NAD + trans-3-Chloro-2-propene-1-ol <-> H+ + NADH + 3-Chloroallyl aldehyde | cytosol | 1.1.1.1 | BPNJPA_00800 | -
rxn14089_c0: cis-3-Chloro-2-propene-1-ol:NAD+ oxidoreductase | NAD + cis-3-Chloro-2-propene-1-ol <-> H+ + NADH + cis-3-Chloroallyl aldehyde | cytosol | 1.1.1.1 | BPNJPA_00800 | -
rxn15324_c0: propane-1,2-diol hydro-lyase | (R)-1,2-Propanediol -> H2O + Propanal | cytosol | 4.2.1.28 | BPNJPA_04175 and BPNJPA_04180 | -
rxn15325_c0: propane-1,2-diol hydro-lyase | (2S)-propane-1,2-diol -> H2O + Propanal | cytosol | 4.2.1.28 | BPNJPA_04175 and BPNJPA_04180 | -

Genes: BPNJPA_00800, BPNJPA_08640, BPNJPA_00280, BPNJPA_09320, BPNJPA_12300, BPNJPA_04175, BPNJPA_04180, BPNJPA_01710, BPNJPA_01715, BPNJPA_07535, BPNJPA_14555, BPNJPA_08635